Butanoate metabolism in Pseudomonas aeruginosa
Subsystem of Pseudomonas_aeruginosa_BLD14_SEED_model (liaochen1988/Source_code_for_Pseudomonas_Metabolomics_Paper), a genome-scale metabolic model of Pseudomonas aeruginosa. It holds 3 reactions and 8 genes.
The model file names no subsystems; reactions are grouped by the subsystem or pathway that their identifiers have in BiGG, VMH, KEGG or MetaCyc, so a group may be only a fragment of its pathway.

1. R Butane 2 3 diol NAD oxidoreductase, EC 1.1.1.4
   NAD + BDOH <=> NADH + H+ + ACTN  (cytosol_0)
   Genes: fig|287.6640.peg.875

2. Acetoin racemase, EC 5.1.2.4
   ACTN <=> (S)-Acetoin  (cytosol_0)
   Genes: fig|287.6640.peg.680

3. Acetoacetate:CoA ligase (AMP-forming), EC 6.2.1.16
   ATP + CoA + Acetoacetate => PPi + AMP + H+ + Acetoacetyl-CoA  (cytosol_0)
   Genes: fig|287.6640.peg.3618 or ((fig|287.6640.peg.4117 or fig|287.6640.peg.1796 or fig|287.6640.peg.1186 or fig|287.6640.peg.1797) and fig|287.6640.peg.2971)

Genes: fig|287.6640.peg.875, fig|287.6640.peg.680, fig|287.6640.peg.3618, fig|287.6640.peg.4117, fig|287.6640.peg.1796, fig|287.6640.peg.1186, fig|287.6640.peg.1797, fig|287.6640.peg.2971